One subsystem of Path2Models BMID000000141347, a genome-scale metabolic model of Idiomarina loihiensis (strain ATCC BAA-735 / DSM 15497 / L2-TR): 1 reaction and 2 genes.
The model assigns no subsystems; reactions are grouped by the KEGG pathway of their KEGG reaction, so a group may be only a fragment of its pathway. Arrows are two-way because the pipeline did not curate directions.

reaction | equation | compartment | EC | gene rule | PMID
urea-1-carboxylate amidohydrolase | 3 H(+) + urea-1-carboxylate + H2O <=> 2 CO(2) + 2 NH4(+) | intracellular | 3.5.1.54 | MetaCyc_GI0U_1489_MONOMER or MetaCyc_GI0U_1490_MONOMER | -

Subsystem: Atrazine degradation